Model Exported from COBRA Toolbox (emilpaulitz/PCM): Reactions with no subsystem (part 2 of 3)
Organism: an organism or community that the file does not name
704 reactions and 469 genes.

141. rxn12008 (R05611_EXP_6)
   Diphosphate, Pyrophosphate + all-trans-Octaprenyl diphosphate → [PR0101] Isopentenyl_diphosphate + all-trans-Heptaprenyl diphosphate  (chloroplast)
   Genes: ATTsu_0_3G39100
   Note: Imported from aragem model, gpr from Uniprot

142. trans-hexaprenyltranstransferase (R05612_EXP_6)
   [PR0101] Isopentenyl_diphosphate + all-trans-Hexaprenyl diphosphate → Diphosphate, Pyrophosphate + all-trans-Heptaprenyl diphosphate  (chloroplast)
   Genes: ATTsu_0_3G39100
   Note: Imported from aragem model, gpr from Uniprot

143. rxn12008 (R05611_EXP_7)
   Diphosphate, Pyrophosphate + all-trans-Octaprenyl diphosphate → [PR0101] Isopentenyl_diphosphate + all-trans-Heptaprenyl diphosphate  (chloroplast)
   Genes: ATTsu_0_4G44060
   Note: Imported from aragem model, gpr from Uniprot

144. trans-hexaprenyltranstransferase (R05612_EXP_7)
   [PR0101] Isopentenyl_diphosphate + all-trans-Hexaprenyl diphosphate → Diphosphate, Pyrophosphate + all-trans-Heptaprenyl diphosphate  (chloroplast)
   Genes: ATTsu_0_4G44060
   Note: Imported from aragem model, gpr from Uniprot

145. PPTT (R05613_EXP_1)
   [PR0101] Isopentenyl_diphosphate + all-trans-Pentaprenyl diphosphate → Diphosphate, Pyrophosphate + all-trans-Hexaprenyl diphosphate  (chloroplast)
   Genes: ATTsu_0_2G18590
   Note: Imported from aragem model, gpr from Uniprot

146. PPTT (R05613_EXP_2)
   [PR0101] Isopentenyl_diphosphate + all-trans-Pentaprenyl diphosphate → Diphosphate, Pyrophosphate + all-trans-Hexaprenyl diphosphate  (chloroplast)
   Genes: ATTsu_0_3G23620
   Note: Imported from aragem model, gpr from Uniprot

147. PPTT (R05613_EXP_3)
   [PR0101] Isopentenyl_diphosphate + all-trans-Pentaprenyl diphosphate → Diphosphate, Pyrophosphate + all-trans-Hexaprenyl diphosphate  (chloroplast)
   Genes: ATTsu_0_3G23650
   Note: Imported from aragem model, gpr from Uniprot

148. PPTT (R05613_EXP_4)
   [PR0101] Isopentenyl_diphosphate + all-trans-Pentaprenyl diphosphate → Diphosphate, Pyrophosphate + all-trans-Hexaprenyl diphosphate  (chloroplast)
   Genes: ATTsu_0_3G23670
   Note: Imported from aragem model, gpr from Uniprot

149. PPTT (R05613_EXP_5)
   [PR0101] Isopentenyl_diphosphate + all-trans-Pentaprenyl diphosphate → Diphosphate, Pyrophosphate + all-trans-Hexaprenyl diphosphate  (chloroplast)
   Genes: ATTsu_0_3G38330
   Note: Imported from aragem model, gpr from Uniprot

150. PPTT (R05613_EXP_6)
   [PR0101] Isopentenyl_diphosphate + all-trans-Pentaprenyl diphosphate → Diphosphate, Pyrophosphate + all-trans-Hexaprenyl diphosphate  (chloroplast)
   Genes: ATTsu_0_3G39100
   Note: Imported from aragem model, gpr from Uniprot

151. PPTT (R05613_EXP_7)
   [PR0101] Isopentenyl_diphosphate + all-trans-Pentaprenyl diphosphate → Diphosphate, Pyrophosphate + all-trans-Hexaprenyl diphosphate  (chloroplast)
   Genes: ATTsu_0_4G44060
   Note: Imported from aragem model, gpr from Uniprot

152. (E)-octaprenyl-diphosphate:isopentenyl-diphosphate octaprenyltranstransferase (R07267_EXP_1)
   [PR0101] Isopentenyl_diphosphate + all-trans-Octaprenyl diphosphate → Diphosphate, Pyrophosphate + all-trans-Nonaprenyl diphosphate  (chloroplast)
   Genes: ATTsu_0_2G18590
   Note: Imported from aragem model, gpr from Uniprot

153. (E)-octaprenyl-diphosphate:isopentenyl-diphosphate octaprenyltranstransferase (R07267_EXP_2)
   [PR0101] Isopentenyl_diphosphate + all-trans-Octaprenyl diphosphate → Diphosphate, Pyrophosphate + all-trans-Nonaprenyl diphosphate  (chloroplast)
   Genes: ATTsu_0_3G23620
   Note: Imported from aragem model, gpr from Uniprot

154. (E)-octaprenyl-diphosphate:isopentenyl-diphosphate octaprenyltranstransferase (R07267_EXP_3)
   [PR0101] Isopentenyl_diphosphate + all-trans-Octaprenyl diphosphate → Diphosphate, Pyrophosphate + all-trans-Nonaprenyl diphosphate  (chloroplast)
   Genes: ATTsu_0_3G23650
   Note: Imported from aragem model, gpr from Uniprot

155. (E)-octaprenyl-diphosphate:isopentenyl-diphosphate octaprenyltranstransferase (R07267_EXP_4)
   [PR0101] Isopentenyl_diphosphate + all-trans-Octaprenyl diphosphate → Diphosphate, Pyrophosphate + all-trans-Nonaprenyl diphosphate  (chloroplast)
   Genes: ATTsu_0_3G23670
   Note: Imported from aragem model, gpr from Uniprot

156. (E)-octaprenyl-diphosphate:isopentenyl-diphosphate octaprenyltranstransferase (R07267_EXP_5)
   [PR0101] Isopentenyl_diphosphate + all-trans-Octaprenyl diphosphate → Diphosphate, Pyrophosphate + all-trans-Nonaprenyl diphosphate  (chloroplast)
   Genes: ATTsu_0_3G38330
   Note: Imported from aragem model, gpr from Uniprot

157. (E)-octaprenyl-diphosphate:isopentenyl-diphosphate octaprenyltranstransferase (R07267_EXP_6)
   [PR0101] Isopentenyl_diphosphate + all-trans-Octaprenyl diphosphate → Diphosphate, Pyrophosphate + all-trans-Nonaprenyl diphosphate  (chloroplast)
   Genes: ATTsu_0_3G39100
   Note: Imported from aragem model, gpr from Uniprot

158. (E)-octaprenyl-diphosphate:isopentenyl-diphosphate octaprenyltranstransferase (R07267_EXP_7)
   [PR0101] Isopentenyl_diphosphate + all-trans-Octaprenyl diphosphate → Diphosphate, Pyrophosphate + all-trans-Nonaprenyl diphosphate  (chloroplast)
   Genes: ATTsu_0_4G44060
   Note: Imported from aragem model, gpr from Uniprot

159. di-trans,poly-cis-decaprenyl-diphosphate:isopentenyl-diphosphate undecaprenylcistransferase (R07269_EXP_1)
   [PR0101] Isopentenyl_diphosphate + di-trans,poly-cis-Decaprenyl diphosphate → Diphosphate, Pyrophosphate + di-trans,poly-cis-Undecaprenyl diphosphate  (chloroplast)
   Genes: ATTsu_0_2G18590
   Note: Imported from aragem model, gpr from Uniprot

160. di-trans,poly-cis-decaprenyl-diphosphate:isopentenyl-diphosphate undecaprenylcistransferase (R07269_EXP_2)
   [PR0101] Isopentenyl_diphosphate + di-trans,poly-cis-Decaprenyl diphosphate → Diphosphate, Pyrophosphate + di-trans,poly-cis-Undecaprenyl diphosphate  (chloroplast)
   Genes: ATTsu_0_3G23620
   Note: Imported from aragem model, gpr from Uniprot

161. di-trans,poly-cis-decaprenyl-diphosphate:isopentenyl-diphosphate undecaprenylcistransferase (R07269_EXP_3)
   [PR0101] Isopentenyl_diphosphate + di-trans,poly-cis-Decaprenyl diphosphate → Diphosphate, Pyrophosphate + di-trans,poly-cis-Undecaprenyl diphosphate  (chloroplast)
   Genes: ATTsu_0_3G23650
   Note: Imported from aragem model, gpr from Uniprot

162. di-trans,poly-cis-decaprenyl-diphosphate:isopentenyl-diphosphate undecaprenylcistransferase (R07269_EXP_4)
   [PR0101] Isopentenyl_diphosphate + di-trans,poly-cis-Decaprenyl diphosphate → Diphosphate, Pyrophosphate + di-trans,poly-cis-Undecaprenyl diphosphate  (chloroplast)
   Genes: ATTsu_0_3G23670
   Note: Imported from aragem model, gpr from Uniprot

163. di-trans,poly-cis-decaprenyl-diphosphate:isopentenyl-diphosphate undecaprenylcistransferase (R07269_EXP_5)
   [PR0101] Isopentenyl_diphosphate + di-trans,poly-cis-Decaprenyl diphosphate → Diphosphate, Pyrophosphate + di-trans,poly-cis-Undecaprenyl diphosphate  (chloroplast)
   Genes: ATTsu_0_3G38330
   Note: Imported from aragem model, gpr from Uniprot

164. di-trans,poly-cis-decaprenyl-diphosphate:isopentenyl-diphosphate undecaprenylcistransferase (R07269_EXP_6)
   [PR0101] Isopentenyl_diphosphate + di-trans,poly-cis-Decaprenyl diphosphate → Diphosphate, Pyrophosphate + di-trans,poly-cis-Undecaprenyl diphosphate  (chloroplast)
   Genes: ATTsu_0_3G39100
   Note: Imported from aragem model, gpr from Uniprot

165. di-trans,poly-cis-decaprenyl-diphosphate:isopentenyl-diphosphate undecaprenylcistransferase (R07269_EXP_7)
   [PR0101] Isopentenyl_diphosphate + di-trans,poly-cis-Decaprenyl diphosphate → Diphosphate, Pyrophosphate + di-trans,poly-cis-Undecaprenyl diphosphate  (chloroplast)
   Genes: ATTsu_0_4G44060
   Note: Imported from aragem model, gpr from Uniprot

166. trans,trans,cis-geranylgeranyl-diphosphate:isopentenyl-diphosphate geranylgeranylcistransferase; (R08748_EXP_1)
   [PR0101] Isopentenyl_diphosphate + trans,trans,cis-Geranylgeranyl diphosphate → Diphosphate, Pyrophosphate + di-trans,poly-cis-Pentaprenyl diphosphate  (chloroplast)
   Genes: ATTsu_0_2G18590
   Note: Imported from aragem model, gpr from Uniprot

167. ditrans,dicis-pentaprenyl-diphosphate:isopentenyl-diphosphate pentaprenylcistransferase (R08749_EXP_1)
   [PR0101] Isopentenyl_diphosphate + di-trans,poly-cis-Pentaprenyl diphosphate → Diphosphate, Pyrophosphate + di-trans,poly-cis-Hexaprenyl diphosphate  (chloroplast)
   Genes: ATTsu_0_2G18590
   Note: Imported from aragem model, gpr from Uniprot

168. ditrans,tricis-hexaprenyl-diphosphate:isopentenyl-diphosphate hexaprenylcistransferase (R08750_EXP_1)
   [PR0101] Isopentenyl_diphosphate + di-trans,poly-cis-Hexaprenyl diphosphate → Diphosphate, Pyrophosphate + di-trans,poly-cis-Heptaprenyl diphosphate  (chloroplast)
   Genes: ATTsu_0_2G18590
   Note: Imported from aragem model, gpr from Uniprot

169. ditrans,tetracis-heptaprenyl-diphosphate:isopentenyl-diphosphate heptaprenylcistransferase (R08751_EXP_1)
   [PR0101] Isopentenyl_diphosphate + di-trans,poly-cis-Heptaprenyl diphosphate → Diphosphate, Pyrophosphate + di-trans,poly-cis-Octaprenyl diphosphate  (chloroplast)
   Genes: ATTsu_0_2G18590
   Note: Imported from aragem model, gpr from Uniprot

170. ditrans,pentacis-octaprenyl-diphosphate:isopentenyl-diphosphate octaprenylcistransferase (R08752_EXP_1)
   [PR0101] Isopentenyl_diphosphate + di-trans,poly-cis-Octaprenyl diphosphate → Diphosphate, Pyrophosphate + di-trans,poly-cis-Nonaprenyl diphosphate  (chloroplast)
   Genes: ATTsu_0_2G18590
   Note: Imported from aragem model, gpr from Uniprot

171. ditrans,hexacis-nonaprenyl-diphosphate:isopentenyl-diphosphate nonaprenylcistransferase (R08753_EXP_1)
   [PR0101] Isopentenyl_diphosphate + di-trans,poly-cis-Nonaprenyl diphosphate → Diphosphate, Pyrophosphate + di-trans,poly-cis-Decaprenyl diphosphate  (chloroplast)
   Genes: ATTsu_0_2G18590
   Note: Imported from aragem model, gpr from Uniprot

172. ditrans,hexacis-nonaprenyl-diphosphate:isopentenyl-diphosphate nonaprenylcistransferase (R08753_EXP_2)
   [PR0101] Isopentenyl_diphosphate + di-trans,poly-cis-Nonaprenyl diphosphate → Diphosphate, Pyrophosphate + di-trans,poly-cis-Decaprenyl diphosphate  (chloroplast)
   Genes: ATTsu_0_3G23620
   Note: Imported from aragem model, gpr from Uniprot

173. ditrans,hexacis-nonaprenyl-diphosphate:isopentenyl-diphosphate nonaprenylcistransferase (R08753_EXP_3)
   [PR0101] Isopentenyl_diphosphate + di-trans,poly-cis-Nonaprenyl diphosphate → Diphosphate, Pyrophosphate + di-trans,poly-cis-Decaprenyl diphosphate  (chloroplast)
   Genes: ATTsu_0_3G23650
   Note: Imported from aragem model, gpr from Uniprot

174. ditrans,hexacis-nonaprenyl-diphosphate:isopentenyl-diphosphate nonaprenylcistransferase (R08753_EXP_4)
   [PR0101] Isopentenyl_diphosphate + di-trans,poly-cis-Nonaprenyl diphosphate → Diphosphate, Pyrophosphate + di-trans,poly-cis-Decaprenyl diphosphate  (chloroplast)
   Genes: ATTsu_0_3G23670
   Note: Imported from aragem model, gpr from Uniprot

175. ditrans,hexacis-nonaprenyl-diphosphate:isopentenyl-diphosphate nonaprenylcistransferase (R08753_EXP_5)
   [PR0101] Isopentenyl_diphosphate + di-trans,poly-cis-Nonaprenyl diphosphate → Diphosphate, Pyrophosphate + di-trans,poly-cis-Decaprenyl diphosphate  (chloroplast)
   Genes: ATTsu_0_3G38330
   Note: Imported from aragem model, gpr from Uniprot

176. ditrans,hexacis-nonaprenyl-diphosphate:isopentenyl-diphosphate nonaprenylcistransferase (R08753_EXP_6)
   [PR0101] Isopentenyl_diphosphate + di-trans,poly-cis-Nonaprenyl diphosphate → Diphosphate, Pyrophosphate + di-trans,poly-cis-Decaprenyl diphosphate  (chloroplast)
   Genes: ATTsu_0_3G39100
   Note: Imported from aragem model, gpr from Uniprot

177. ditrans,hexacis-nonaprenyl-diphosphate:isopentenyl-diphosphate nonaprenylcistransferase (R08753_EXP_7)
   [PR0101] Isopentenyl_diphosphate + di-trans,poly-cis-Nonaprenyl diphosphate → Diphosphate, Pyrophosphate + di-trans,poly-cis-Decaprenyl diphosphate  (chloroplast)
   Genes: ATTsu_0_4G44060
   Note: Imported from aragem model, gpr from Uniprot

178. ditrans,pentacis-octaprenyl-diphosphate:isopentenyl-diphosphate octaprenylcistransferase (R08752_EXP_2)
   [PR0101] Isopentenyl_diphosphate + di-trans,poly-cis-Octaprenyl diphosphate → Diphosphate, Pyrophosphate + di-trans,poly-cis-Nonaprenyl diphosphate  (chloroplast)
   Genes: ATTsu_0_3G23620
   Note: Imported from aragem model, gpr from Uniprot

179. ditrans,pentacis-octaprenyl-diphosphate:isopentenyl-diphosphate octaprenylcistransferase (R08752_EXP_3)
   [PR0101] Isopentenyl_diphosphate + di-trans,poly-cis-Octaprenyl diphosphate → Diphosphate, Pyrophosphate + di-trans,poly-cis-Nonaprenyl diphosphate  (chloroplast)
   Genes: ATTsu_0_3G23650
   Note: Imported from aragem model, gpr from Uniprot

180. ditrans,pentacis-octaprenyl-diphosphate:isopentenyl-diphosphate octaprenylcistransferase (R08752_EXP_4)
   [PR0101] Isopentenyl_diphosphate + di-trans,poly-cis-Octaprenyl diphosphate → Diphosphate, Pyrophosphate + di-trans,poly-cis-Nonaprenyl diphosphate  (chloroplast)
   Genes: ATTsu_0_3G23670
   Note: Imported from aragem model, gpr from Uniprot

181. ditrans,pentacis-octaprenyl-diphosphate:isopentenyl-diphosphate octaprenylcistransferase (R08752_EXP_5)
   [PR0101] Isopentenyl_diphosphate + di-trans,poly-cis-Octaprenyl diphosphate → Diphosphate, Pyrophosphate + di-trans,poly-cis-Nonaprenyl diphosphate  (chloroplast)
   Genes: ATTsu_0_3G38330
   Note: Imported from aragem model, gpr from Uniprot

182. ditrans,pentacis-octaprenyl-diphosphate:isopentenyl-diphosphate octaprenylcistransferase (R08752_EXP_6)
   [PR0101] Isopentenyl_diphosphate + di-trans,poly-cis-Octaprenyl diphosphate → Diphosphate, Pyrophosphate + di-trans,poly-cis-Nonaprenyl diphosphate  (chloroplast)
   Genes: ATTsu_0_3G39100
   Note: Imported from aragem model, gpr from Uniprot

183. ditrans,pentacis-octaprenyl-diphosphate:isopentenyl-diphosphate octaprenylcistransferase (R08752_EXP_7)
   [PR0101] Isopentenyl_diphosphate + di-trans,poly-cis-Octaprenyl diphosphate → Diphosphate, Pyrophosphate + di-trans,poly-cis-Nonaprenyl diphosphate  (chloroplast)
   Genes: ATTsu_0_4G44060
   Note: Imported from aragem model, gpr from Uniprot

184. ditrans,tetracis-heptaprenyl-diphosphate:isopentenyl-diphosphate heptaprenylcistransferase (R08751_EXP_2)
   [PR0101] Isopentenyl_diphosphate + di-trans,poly-cis-Heptaprenyl diphosphate → Diphosphate, Pyrophosphate + di-trans,poly-cis-Octaprenyl diphosphate  (chloroplast)
   Genes: ATTsu_0_3G23620
   Note: Imported from aragem model, gpr from Uniprot

185. ditrans,tetracis-heptaprenyl-diphosphate:isopentenyl-diphosphate heptaprenylcistransferase (R08751_EXP_3)
   [PR0101] Isopentenyl_diphosphate + di-trans,poly-cis-Heptaprenyl diphosphate → Diphosphate, Pyrophosphate + di-trans,poly-cis-Octaprenyl diphosphate  (chloroplast)
   Genes: ATTsu_0_3G23650
   Note: Imported from aragem model, gpr from Uniprot

186. ditrans,tetracis-heptaprenyl-diphosphate:isopentenyl-diphosphate heptaprenylcistransferase (R08751_EXP_4)
   [PR0101] Isopentenyl_diphosphate + di-trans,poly-cis-Heptaprenyl diphosphate → Diphosphate, Pyrophosphate + di-trans,poly-cis-Octaprenyl diphosphate  (chloroplast)
   Genes: ATTsu_0_3G23670
   Note: Imported from aragem model, gpr from Uniprot

187. ditrans,tetracis-heptaprenyl-diphosphate:isopentenyl-diphosphate heptaprenylcistransferase (R08751_EXP_5)
   [PR0101] Isopentenyl_diphosphate + di-trans,poly-cis-Heptaprenyl diphosphate → Diphosphate, Pyrophosphate + di-trans,poly-cis-Octaprenyl diphosphate  (chloroplast)
   Genes: ATTsu_0_3G38330
   Note: Imported from aragem model, gpr from Uniprot

188. ditrans,tetracis-heptaprenyl-diphosphate:isopentenyl-diphosphate heptaprenylcistransferase (R08751_EXP_6)
   [PR0101] Isopentenyl_diphosphate + di-trans,poly-cis-Heptaprenyl diphosphate → Diphosphate, Pyrophosphate + di-trans,poly-cis-Octaprenyl diphosphate  (chloroplast)
   Genes: ATTsu_0_3G39100
   Note: Imported from aragem model, gpr from Uniprot

189. ditrans,tetracis-heptaprenyl-diphosphate:isopentenyl-diphosphate heptaprenylcistransferase (R08751_EXP_7)
   [PR0101] Isopentenyl_diphosphate + di-trans,poly-cis-Heptaprenyl diphosphate → Diphosphate, Pyrophosphate + di-trans,poly-cis-Octaprenyl diphosphate  (chloroplast)
   Genes: ATTsu_0_4G44060
   Note: Imported from aragem model, gpr from Uniprot

190. ditrans,tricis-hexaprenyl-diphosphate:isopentenyl-diphosphate hexaprenylcistransferase (R08750_EXP_2)
   [PR0101] Isopentenyl_diphosphate + di-trans,poly-cis-Hexaprenyl diphosphate → Diphosphate, Pyrophosphate + di-trans,poly-cis-Heptaprenyl diphosphate  (chloroplast)
   Genes: ATTsu_0_3G23620
   Note: Imported from aragem model, gpr from Uniprot

191. ditrans,tricis-hexaprenyl-diphosphate:isopentenyl-diphosphate hexaprenylcistransferase (R08750_EXP_3)
   [PR0101] Isopentenyl_diphosphate + di-trans,poly-cis-Hexaprenyl diphosphate → Diphosphate, Pyrophosphate + di-trans,poly-cis-Heptaprenyl diphosphate  (chloroplast)
   Genes: ATTsu_0_3G23650
   Note: Imported from aragem model, gpr from Uniprot

192. ditrans,tricis-hexaprenyl-diphosphate:isopentenyl-diphosphate hexaprenylcistransferase (R08750_EXP_4)
   [PR0101] Isopentenyl_diphosphate + di-trans,poly-cis-Hexaprenyl diphosphate → Diphosphate, Pyrophosphate + di-trans,poly-cis-Heptaprenyl diphosphate  (chloroplast)
   Genes: ATTsu_0_3G23670
   Note: Imported from aragem model, gpr from Uniprot

193. ditrans,tricis-hexaprenyl-diphosphate:isopentenyl-diphosphate hexaprenylcistransferase (R08750_EXP_5)
   [PR0101] Isopentenyl_diphosphate + di-trans,poly-cis-Hexaprenyl diphosphate → Diphosphate, Pyrophosphate + di-trans,poly-cis-Heptaprenyl diphosphate  (chloroplast)
   Genes: ATTsu_0_3G38330
   Note: Imported from aragem model, gpr from Uniprot

194. ditrans,tricis-hexaprenyl-diphosphate:isopentenyl-diphosphate hexaprenylcistransferase (R08750_EXP_6)
   [PR0101] Isopentenyl_diphosphate + di-trans,poly-cis-Hexaprenyl diphosphate → Diphosphate, Pyrophosphate + di-trans,poly-cis-Heptaprenyl diphosphate  (chloroplast)
   Genes: ATTsu_0_3G39100
   Note: Imported from aragem model, gpr from Uniprot

195. ditrans,tricis-hexaprenyl-diphosphate:isopentenyl-diphosphate hexaprenylcistransferase (R08750_EXP_7)
   [PR0101] Isopentenyl_diphosphate + di-trans,poly-cis-Hexaprenyl diphosphate → Diphosphate, Pyrophosphate + di-trans,poly-cis-Heptaprenyl diphosphate  (chloroplast)
   Genes: ATTsu_0_4G44060
   Note: Imported from aragem model, gpr from Uniprot

196. ditrans,dicis-pentaprenyl-diphosphate:isopentenyl-diphosphate pentaprenylcistransferase (R08749_EXP_2)
   [PR0101] Isopentenyl_diphosphate + di-trans,poly-cis-Pentaprenyl diphosphate → Diphosphate, Pyrophosphate + di-trans,poly-cis-Hexaprenyl diphosphate  (chloroplast)
   Genes: ATTsu_0_3G23620
   Note: Imported from aragem model, gpr from Uniprot

197. ditrans,dicis-pentaprenyl-diphosphate:isopentenyl-diphosphate pentaprenylcistransferase (R08749_EXP_3)
   [PR0101] Isopentenyl_diphosphate + di-trans,poly-cis-Pentaprenyl diphosphate → Diphosphate, Pyrophosphate + di-trans,poly-cis-Hexaprenyl diphosphate  (chloroplast)
   Genes: ATTsu_0_3G23650
   Note: Imported from aragem model, gpr from Uniprot

198. ditrans,dicis-pentaprenyl-diphosphate:isopentenyl-diphosphate pentaprenylcistransferase (R08749_EXP_4)
   [PR0101] Isopentenyl_diphosphate + di-trans,poly-cis-Pentaprenyl diphosphate → Diphosphate, Pyrophosphate + di-trans,poly-cis-Hexaprenyl diphosphate  (chloroplast)
   Genes: ATTsu_0_3G23670
   Note: Imported from aragem model, gpr from Uniprot

199. ditrans,dicis-pentaprenyl-diphosphate:isopentenyl-diphosphate pentaprenylcistransferase (R08749_EXP_5)
   [PR0101] Isopentenyl_diphosphate + di-trans,poly-cis-Pentaprenyl diphosphate → Diphosphate, Pyrophosphate + di-trans,poly-cis-Hexaprenyl diphosphate  (chloroplast)
   Genes: ATTsu_0_3G38330
   Note: Imported from aragem model, gpr from Uniprot

200. ditrans,dicis-pentaprenyl-diphosphate:isopentenyl-diphosphate pentaprenylcistransferase (R08749_EXP_6)
   [PR0101] Isopentenyl_diphosphate + di-trans,poly-cis-Pentaprenyl diphosphate → Diphosphate, Pyrophosphate + di-trans,poly-cis-Hexaprenyl diphosphate  (chloroplast)
   Genes: ATTsu_0_3G39100
   Note: Imported from aragem model, gpr from Uniprot

201. ditrans,dicis-pentaprenyl-diphosphate:isopentenyl-diphosphate pentaprenylcistransferase (R08749_EXP_7)
   [PR0101] Isopentenyl_diphosphate + di-trans,poly-cis-Pentaprenyl diphosphate → Diphosphate, Pyrophosphate + di-trans,poly-cis-Hexaprenyl diphosphate  (chloroplast)
   Genes: ATTsu_0_4G44060
   Note: Imported from aragem model, gpr from Uniprot

202. trans,trans,cis-geranylgeranyl-diphosphate:isopentenyl-diphosphate geranylgeranylcistransferase; (R08748_EXP_2)
   [PR0101] Isopentenyl_diphosphate + trans,trans,cis-Geranylgeranyl diphosphate → Diphosphate, Pyrophosphate + di-trans,poly-cis-Pentaprenyl diphosphate  (chloroplast)
   Genes: ATTsu_0_3G23620
   Note: Imported from aragem model, gpr from Uniprot

203. trans,trans,cis-geranylgeranyl-diphosphate:isopentenyl-diphosphate geranylgeranylcistransferase; (R08748_EXP_3)
   [PR0101] Isopentenyl_diphosphate + trans,trans,cis-Geranylgeranyl diphosphate → Diphosphate, Pyrophosphate + di-trans,poly-cis-Pentaprenyl diphosphate  (chloroplast)
   Genes: ATTsu_0_3G23650
   Note: Imported from aragem model, gpr from Uniprot

204. trans,trans,cis-geranylgeranyl-diphosphate:isopentenyl-diphosphate geranylgeranylcistransferase; (R08748_EXP_4)
   [PR0101] Isopentenyl_diphosphate + trans,trans,cis-Geranylgeranyl diphosphate → Diphosphate, Pyrophosphate + di-trans,poly-cis-Pentaprenyl diphosphate  (chloroplast)
   Genes: ATTsu_0_3G23670
   Note: Imported from aragem model, gpr from Uniprot

205. trans,trans,cis-geranylgeranyl-diphosphate:isopentenyl-diphosphate geranylgeranylcistransferase; (R08748_EXP_5)
   [PR0101] Isopentenyl_diphosphate + trans,trans,cis-Geranylgeranyl diphosphate → Diphosphate, Pyrophosphate + di-trans,poly-cis-Pentaprenyl diphosphate  (chloroplast)
   Genes: ATTsu_0_3G38330
   Note: Imported from aragem model, gpr from Uniprot

206. trans,trans,cis-geranylgeranyl-diphosphate:isopentenyl-diphosphate geranylgeranylcistransferase; (R08748_EXP_6)
   [PR0101] Isopentenyl_diphosphate + trans,trans,cis-Geranylgeranyl diphosphate → Diphosphate, Pyrophosphate + di-trans,poly-cis-Pentaprenyl diphosphate  (chloroplast)
   Genes: ATTsu_0_3G39100
   Note: Imported from aragem model, gpr from Uniprot

207. trans,trans,cis-geranylgeranyl-diphosphate:isopentenyl-diphosphate geranylgeranylcistransferase; (R08748_EXP_7)
   [PR0101] Isopentenyl_diphosphate + trans,trans,cis-Geranylgeranyl diphosphate → Diphosphate, Pyrophosphate + di-trans,poly-cis-Pentaprenyl diphosphate  (chloroplast)
   Genes: ATTsu_0_4G44060
   Note: Imported from aragem model, gpr from Uniprot

208. 1-carboxyvinyl carboxyphosphonate phosphorylmutase (R08868_EXP_1)
   1-Carboxyvinyl carboxyphosphonate → Carboxyphosphonopyruvate  (chloroplast)
   Genes: ATTsu_0_1G29800
   Note: Evidence and GPR from Uniprot or BRENDA

209. carboxyphosphonopyruvate carboxy-lyase (R08869_EXP_1)
   Carboxyphosphonopyruvate → 3-(Hydrohydroxyphosphoryl)pyruvate + CO2, carbon dioxide  (chloroplast)
   Genes: ATTsu_0_1G29800
   Note: Evidence and GPR from Uniprot or BRENDA

210. carboxyphosphonopyruvate carboxy-lyase (R08869_EXP_2)
   Carboxyphosphonopyruvate → 3-(Hydrohydroxyphosphoryl)pyruvate + CO2, carbon dioxide  (chloroplast)
   Genes: ATTsu_0_1G69310
   Note: Evidence and GPR from Uniprot or BRENDA

211. 1-carboxyvinyl carboxyphosphonate phosphorylmutase (R08868_EXP_2)
   1-Carboxyvinyl carboxyphosphonate → Carboxyphosphonopyruvate  (chloroplast)
   Genes: ATTsu_0_1G69310
   Note: Evidence and GPR from Uniprot or BRENDA

212. L-lysine:NAD+ 6-oxidoreductase (deaminating) (R10054)
   Lysine + Nicotinamide adenine dinucleotide → Nicotinamide adenine dinucleotide - reduced + H+, proton + (S)-2,3,4,5-Tetrahydropyridine-2-carboxylate + Ammonia  (chloroplast)
   Note: Evidence and GPR from Uniprot or BRENDA

213. violaxanthin:ascorbate oxidoreductase (R10055)
   2 Ascorbate + Violaxanthin → 2 H2O, water + 2 Dehydroascorbate + Zeaxanthin  (chloroplast)
   Genes: ATTsu_0_1G17390
   Note: Imported from aragem model, gpr from Uniprot

214. L-alanyl-D-glutamate epimerase (R10938)
   L-Alanyl-D-glutamate → L-Alanyl-L-glutamate  (chloroplast)
   Note: Evidence and GPR from Uniprot or BRENDA

215. R11946
   O2, oxygen + S-Sulfanylglutathione → S-Sulfinatoglutathione  (chloroplast)
   Note: Evidence and GPR from Uniprot or BRENDA

216. glutaredoxin:hydroperoxide oxidoreductase (R12571)
   Glutaredoxin + ROOH → H2O, water + ROH + Glutaredoxin disulfide  (chloroplast)
   Genes: ATTsu_0_3G48620
   Note: Evidence and GPR from Uniprot or BRENDA

217. usage_prot_A0A1I9LMN9
   prot_pool → prot_A0A1I9LMN9  (chloroplast)
   Genes: At3g55870

218. usage_prot_B9DFU2
   prot_pool → prot_B9DFU2  (chloroplast)
   Genes: At2g26170

219. usage_prot_G00004
   prot_pool → prot_G00004  (chloroplast)
   Genes: ATTsu_0_1G37920

220. usage_prot_G00006
   prot_pool → prot_G00006  (chloroplast)
   Genes: ATTsu_0_1G56910

221. usage_prot_G00008
   prot_pool → prot_G00008  (chloroplast)
   Genes: ATTsu_0_1G36680

222. usage_prot_G00011
   prot_pool → prot_G00011  (chloroplast)
   Genes: ATTsu_0_1G49610

223. usage_prot_G00012
   prot_pool → prot_G00012  (chloroplast)
   Genes: ATTsu_0_1G67350

224. usage_prot_G00015
   prot_pool → prot_G00015  (chloroplast)
   Genes: ATTsu_0_1G51550

225. usage_prot_G00016
   prot_pool → prot_G00016  (chloroplast)
   Genes: ATTsu_0_1G28310

226. usage_prot_G00019
   prot_pool → prot_G00019  (chloroplast)
   Genes: ATTsu_0_1G55640

227. usage_prot_G00020
   prot_pool → prot_G00020  (chloroplast)
   Genes: ATTsu_0_1G60030

228. usage_prot_G00026
   prot_pool → prot_G00026  (chloroplast)
   Genes: ATTsu_0_1G46150

229. usage_prot_G00032
   prot_pool → prot_G00032  (chloroplast)
   Genes: ATTsu_0_1G31950

230. usage_prot_G00036
   prot_pool → prot_G00036  (chloroplast)
   Genes: ATTsu_0_1G70280

231. usage_prot_G00037
   prot_pool → prot_G00037  (chloroplast)
   Genes: ATTsu_0_1G25060

232. usage_prot_G00039
   prot_pool → prot_G00039  (chloroplast)
   Genes: ATTsu_0_1G41480

233. usage_prot_G00040
   prot_pool → prot_G00040  (chloroplast)
   Genes: ATTsu_0_1G37940

234. usage_prot_G00042
   prot_pool → prot_G00042  (chloroplast)
   Genes: ATTsu_0_1G24760

235. usage_prot_G00045
   prot_pool → prot_G00045  (chloroplast)
   Genes: ATTsu_0_1G31690

236. usage_prot_G00049
   prot_pool → prot_G00049  (chloroplast)
   Genes: ATTsu_0_1G38800

237. usage_prot_G00050
   prot_pool → prot_G00050  (chloroplast)
   Genes: ATTsu_0_1G67770

238. usage_prot_G00057
   prot_pool → prot_G00057  (chloroplast)
   Genes: ATTsu_0_1G66510

239. usage_prot_G00062
   prot_pool → prot_G00062  (chloroplast)
   Genes: ATTsu_0_1G69310

240. usage_prot_G00066
   prot_pool → prot_G00066  (chloroplast)
   Genes: ATTsu_0_1G59290

241. usage_prot_G00074
   prot_pool → prot_G00074  (chloroplast)
   Genes: ATTsu_0_1G36910

242. usage_prot_G00076
   prot_pool → prot_G00076  (chloroplast)
   Genes: ATTsu_0_1G22970

243. usage_prot_G00077
   prot_pool → prot_G00077  (chloroplast)
   Genes: ATTsu_0_1G38050

244. usage_prot_G00079
   prot_pool → prot_G00079  (chloroplast)
   Genes: ATTsu_0_1G18630

245. usage_prot_G00080
   prot_pool → prot_G00080  (chloroplast)
   Genes: ATTsu_0_1G67190

246. usage_prot_G00088
   prot_pool → prot_G00088  (chloroplast)
   Genes: ATTsu_0_1G63440

247. usage_prot_G00092
   prot_pool → prot_G00092  (chloroplast)
   Genes: ATTsu_0_1G60300

248. usage_prot_G00096
   prot_pool → prot_G00096  (chloroplast)
   Genes: ATTsu_0_1G29800

249. usage_prot_G00098
   prot_pool → prot_G00098  (chloroplast)
   Genes: ATTsu_0_1G54740

250. usage_prot_G00100
   prot_pool → prot_G00100  (chloroplast)
   Genes: ATTsu_0_1G71670

251. usage_prot_G00102
   prot_pool → prot_G00102  (chloroplast)
   Genes: ATTsu_0_1G40590

252. usage_prot_G00106
   prot_pool → prot_G00106  (chloroplast)
   Genes: ATTsu_0_1G46070

253. usage_prot_G00107
   prot_pool → prot_G00107  (chloroplast)
   Genes: ATTsu_0_1G61020

254. usage_prot_G00113
   prot_pool → prot_G00113  (chloroplast)
   Genes: ATTsu_0_1G27120

255. usage_prot_G00115
   prot_pool → prot_G00115  (chloroplast)
   Genes: ATTsu_0_1G19590

256. usage_prot_G00117
   prot_pool → prot_G00117  (chloroplast)
   Genes: ATTsu_0_1G19720

257. usage_prot_G00119
   prot_pool → prot_G00119  (chloroplast)
   Genes: ATTsu_0_1G17350

258. usage_prot_G00120
   prot_pool → prot_G00120  (chloroplast)
   Genes: ATTsu_0_1G62540

259. usage_prot_G00124
   prot_pool → prot_G00124  (chloroplast)
   Genes: ATTsu_0_1G15320

260. usage_prot_G00125
   prot_pool → prot_G00125  (chloroplast)
   Genes: ATTsu_0_1G32570

261. usage_prot_G00127
   prot_pool → prot_G00127  (chloroplast)
   Genes: ATTsu_0_1G15550

262. usage_prot_G00128
   prot_pool → prot_G00128  (chloroplast)
   Genes: ATTsu_0_1G38990

263. usage_prot_G00129
   prot_pool → prot_G00129  (chloroplast)
   Genes: ATTsu_0_1G52650

264. usage_prot_G00132
   prot_pool → prot_G00132  (chloroplast)
   Genes: ATTsu_0_1G51020

265. usage_prot_G00135
   prot_pool → prot_G00135  (chloroplast)
   Genes: ATTsu_0_1G25880

266. usage_prot_G00137
   prot_pool → prot_G00137  (chloroplast)
   Genes: ATTsu_0_1G71250

267. usage_prot_G00139
   prot_pool → prot_G00139  (chloroplast)
   Genes: ATTsu_0_1G42830

268. usage_prot_G00140
   prot_pool → prot_G00140  (chloroplast)
   Genes: ATTsu_0_1G30790

269. usage_prot_G00142
   prot_pool → prot_G00142  (chloroplast)
   Genes: ATTsu_0_1G70600

270. usage_prot_G00143
   prot_pool → prot_G00143  (chloroplast)
   Genes: ATTsu_0_1G62450

271. usage_prot_G00146
   prot_pool → prot_G00146  (chloroplast)
   Genes: ATTsu_0_1G42810

272. usage_prot_G00154
   prot_pool → prot_G00154  (chloroplast)
   Genes: ATTsu_0_1G29980

273. usage_prot_G00155
   prot_pool → prot_G00155  (chloroplast)
   Genes: ATTsu_0_1G38650

274. usage_prot_G00169
   prot_pool → prot_G00169  (chloroplast)
   Genes: ATTsu_0_1G27260

275. usage_prot_G00172
   prot_pool → prot_G00172  (chloroplast)
   Genes: ATTsu_0_1G39400

276. usage_prot_G00175
   prot_pool → prot_G00175  (chloroplast)
   Genes: ATTsu_0_1G71890

277. usage_prot_G00189
   prot_pool → prot_G00189  (chloroplast)
   Genes: ATTsu_0_1G58290

278. usage_prot_G00190
   prot_pool → prot_G00190  (chloroplast)
   Genes: ATTsu_0_1G30560

279. usage_prot_G00191
   prot_pool → prot_G00191  (chloroplast)
   Genes: ATTsu_0_1G42540

280. usage_prot_G00194
   prot_pool → prot_G00194  (chloroplast)
   Genes: ATTsu_0_1G39050

281. usage_prot_G00195
   prot_pool → prot_G00195  (chloroplast)
   Genes: ATTsu_0_1G27350

282. usage_prot_G00199
   prot_pool → prot_G00199  (chloroplast)
   Genes: ATTsu_0_1G17330

283. usage_prot_G00203
   prot_pool → prot_G00203  (chloroplast)
   Genes: ATTsu_0_1G55180

284. usage_prot_G00210
   prot_pool → prot_G00210  (chloroplast)
   Genes: ATTsu_0_1G18230

285. usage_prot_G00212
   prot_pool → prot_G00212  (chloroplast)
   Genes: ATTsu_0_1G18690

286. usage_prot_G00215
   prot_pool → prot_G00215  (chloroplast)
   Genes: ATTsu_0_1G72710

287. usage_prot_G00218
   prot_pool → prot_G00218  (chloroplast)
   Genes: ATTsu_0_1G17090

288. usage_prot_G00228
   prot_pool → prot_G00228  (chloroplast)
   Genes: ATTsu_0_1G66980

289. usage_prot_G00231
   prot_pool → prot_G00231  (chloroplast)
   Genes: ATTsu_0_1G24510

290. usage_prot_G00236
   prot_pool → prot_G00236  (chloroplast)
   Genes: ATTsu_0_1G72530

291. usage_prot_G00238
   prot_pool → prot_G00238  (chloroplast)
   Genes: ATTsu_0_1G59890

292. usage_prot_G00240
   prot_pool → prot_G00240  (chloroplast)
   Genes: ATTsu_0_1G22150

293. usage_prot_G00241
   prot_pool → prot_G00241  (chloroplast)
   Genes: ATTsu_0_1G66520

294. usage_prot_G00252
   prot_pool → prot_G00252  (chloroplast)
   Genes: ATTsu_0_1G57950

295. usage_prot_G00254
   prot_pool → prot_G00254  (chloroplast)
   Genes: ATTsu_0_1G14480

296. usage_prot_G00257
   prot_pool → prot_G00257  (chloroplast)
   Genes: ATTsu_0_1G56940

297. usage_prot_G00260
   prot_pool → prot_G00260  (chloroplast)
   Genes: ATTsu_0_1G12370

298. usage_prot_G00261
   prot_pool → prot_G00261  (chloroplast)
   Genes: ATTsu_0_1G50020

299. usage_prot_G00266
   prot_pool → prot_G00266  (chloroplast)
   Genes: ATTsu_0_1G55190

300. usage_prot_G00275
   prot_pool → prot_G00275  (chloroplast)
   Genes: ATTsu_0_1G65330

301. usage_prot_G00277
   prot_pool → prot_G00277  (chloroplast)
   Genes: ATTsu_0_1G49820

302. usage_prot_G00283
   prot_pool → prot_G00283  (chloroplast)
   Genes: ATTsu_0_1G33140

303. usage_prot_G00285
   prot_pool → prot_G00285  (chloroplast)
   Genes: ATTsu_0_1G69730

304. usage_prot_G00288
   prot_pool → prot_G00288  (chloroplast)
   Genes: ATTsu_0_1G36260

305. usage_prot_G00292
   prot_pool → prot_G00292  (chloroplast)
   Genes: ATTsu_0_1G66770

306. usage_prot_G00297
   prot_pool → prot_G00297  (chloroplast)
   Genes: ATTsu_0_1G15010

307. usage_prot_G00306
   prot_pool → prot_G00306  (chloroplast)
   Genes: ATTsu_0_1G37130

308. usage_prot_G00309
   prot_pool → prot_G00309  (chloroplast)
   Genes: ATTsu_0_1G72750

309. usage_prot_G00315
   prot_pool → prot_G00315  (chloroplast)
   Genes: ATTsu_0_1G27480

310. usage_prot_G00320
   prot_pool → prot_G00320  (chloroplast)
   Genes: ATTsu_0_1G12500

311. usage_prot_G00321
   prot_pool → prot_G00321  (chloroplast)
   Genes: ATTsu_0_1G17210

312. usage_prot_G00328
   prot_pool → prot_G00328  (chloroplast)
   Genes: ATTsu_0_1G10080

313. usage_prot_G00333
   prot_pool → prot_G00333  (chloroplast)
   Genes: ATTsu_0_1G61050

314. usage_prot_G00334
   prot_pool → prot_G00334  (chloroplast)
   Genes: ATTsu_0_1G38660

315. usage_prot_G00335
   prot_pool → prot_G00335  (chloroplast)
   Genes: ATTsu_0_1G71240

316. usage_prot_G00337
   prot_pool → prot_G00337  (chloroplast)
   Genes: ATTsu_0_1G38530

317. usage_prot_G00341
   prot_pool → prot_G00341  (chloroplast)
   Genes: ATTsu_0_1G44880

318. usage_prot_G00345
   prot_pool → prot_G00345  (chloroplast)
   Genes: ATTsu_0_1G26580

319. usage_prot_G00353
   prot_pool → prot_G00353  (chloroplast)
   Genes: ATTsu_0_1G17390

320. usage_prot_G00359
   prot_pool → prot_G00359  (chloroplast)
   Genes: ATTsu_0_1G60480

321. usage_prot_G00360
   prot_pool → prot_G00360  (chloroplast)
   Genes: ATTsu_0_1G12040

322. usage_prot_G00365
   prot_pool → prot_G00365  (chloroplast)
   Genes: ATTsu_0_1G47900

323. usage_prot_G00368
   prot_pool → prot_G00368  (chloroplast)
   Genes: ATTsu_0_1G26450

324. usage_prot_G00369
   prot_pool → prot_G00369  (chloroplast)
   Genes: ATTsu_0_1G32930

325. usage_prot_G00371
   prot_pool → prot_G00371  (chloroplast)
   Genes: ATTsu_0_1G17360

326. usage_prot_G00372
   prot_pool → prot_G00372  (chloroplast)
   Genes: ATTsu_0_1G52460

327. usage_prot_G00377
   prot_pool → prot_G00377  (chloroplast)
   Genes: ATTsu_0_1G64480

328. usage_prot_G00379
   prot_pool → prot_G00379  (chloroplast)
   Genes: ATTsu_0_1G21790

329. usage_prot_G00381
   prot_pool → prot_G00381  (chloroplast)
   Genes: ATTsu_0_1G42230

330. usage_prot_G00382
   prot_pool → prot_G00382  (chloroplast)
   Genes: ATTsu_0_1G28500

331. usage_prot_G00384
   prot_pool → prot_G00384  (chloroplast)
   Genes: ATTsu_0_1G40950

332. usage_prot_G00402
   prot_pool → prot_G00402  (chloroplast)
   Genes: ATTsu_0_1G16630

333. usage_prot_G00403
   prot_pool → prot_G00403  (chloroplast)
   Genes: ATTsu_0_1G44890

334. usage_prot_G00406
   prot_pool → prot_G00406  (chloroplast)
   Genes: ATTsu_0_1G32490

335. usage_prot_G00414
   prot_pool → prot_G00414  (chloroplast)
   Genes: ATTsu_0_2G28930

336. usage_prot_G00422
   prot_pool → prot_G00422  (chloroplast)
   Genes: ATTsu_0_2G13020